Lysine degradation in Candidatus Nitrospira defluvii
Subsystem of Path2Models BMID000000141150, a genome-scale metabolic model of Candidatus Nitrospira defluvii. It holds 10 reactions and 9 genes.
The model assigns no subsystems; reactions are grouped by the KEGG pathway of their KEGG reaction, so a group may be only a fragment of its pathway. Arrows are two-way because the pipeline did not curate directions.

1. (S)-3-Hydroxybutanoyl-CoA hydro-lyase (MNXR1863_i), EC 4.2.1.-, 4.2.1.116, 4.2.1.17, 4.2.1.55
   H2O + crotonoyl-CoA(4-) <=> (S)-3-hydroxybutanoyl-CoA(4-)  (intracellular)
   Genes: NIDE3103
   KEGG R03026

2. (S)-3-Hydroxybutanoyl-CoA:NAD+ oxidoreductase (MNXR2899_i), EC 1.1.1.157, 1.1.1.211, 1.1.1.35
   H(+) + NADH(2-) + acetoacetyl-CoA(4-) <=> (S)-3-hydroxybutanoyl-CoA(4-) + NAD(+)  (intracellular)
   Genes: NIDE3103 or NIDE3117
   KEGG R01975

3. 4-Trimethylammoniobutanal:NAD+ 1-oxidoreductase (MNXR6959_i), EC 1.2.1.3, 1.2.1.47
   H2O + NAD(+) + 4-trimethylammoniobutanal <=> 2 H(+) + NADH(2-) + 4-(trimethylammonio)butanoate  (intracellular)
   Genes: NIDE4062
   KEGG R03283

4. L-erythro-3,5-diaminohexanoate:NAD+ oxidoreductase (deaminating) (MNXR7279_i), EC 1.4.1.11, 1.4.1.-
   H(+) + NADH(2-) + NH4(+) + (5S)-5-amino-3-oxohexanoic acid zwitterion <=> (3S,5S)-3,5-diammoniohexanoate + H2O + NAD(+)  (intracellular)
   KEGG R03349

5. (3S)-3,6-Diaminohexanoate 5,6-aminomutase (MNXR6765_i), EC 5.4.3.3
   (3S)-3,6-diammoniohexanoate <=> (3S,5S)-3,5-diammoniohexanoate  (intracellular)
   KEGG R03275

6. Acetyl-CoA:acetyl-CoA C-acetyltransferase (MNXR341_i), EC 2.3.1.16, 2.3.1.9
   CoA + acetoacetyl-CoA(4-) <=> 2 acetyl-CoA(4-)  (intracellular)
   Genes: NIDE3104 or NIDE3116
   KEGG R00238

7. D-Lysine:2-oxocarboxylate aminotransferase (MNXR15177_i), EC 2.6.1.21
   a 2-oxocarboxylate + D-lysinium(1+) <=> a D-amino acid + 6-amino-2-oxohexanoic acid zwitterion  (intracellular)
   Genes: NIDE4136
   KEGG R02851

8. L-Lysine 2,3-aminomutase (MNXR3345_i), EC 5.4.3.2
   L-lysinium(1+) <=> (3S)-3,6-diammoniohexanoate  (intracellular)
   Genes: NIDE3574 or MetaCyc_GI4U_3512_MONOMER
   KEGG R00461

9. Glutaryl-CoA:dihydrolipoamide S-succinyltransferase (MNXR15077_i), EC 2.3.1.61
   dihydrolipoylprotein + glutaryl-CoA(5-) <=> CoA + [Dihydrolipoyllysine-residue succinyltransferase] S-glutaryldihydrolipoyllysine  (intracellular)
   Genes: NIDE3115
   KEGG R02571

10. L-3-Aminobutyryl-CoA ammonia-lyase (MNXR8615_i), EC 4.3.1.14
   NH4(+) + crotonoyl-CoA(4-) <=> L-3-aminobutanoyl-CoA(3-)  (intracellular)
   KEGG R03030